Lysine biosynthesis in Bordetella pertussis
Subsystem of 520.1019 (emmamglass/ProbioticsAndWomensHealth), a genome-scale metabolic model of Bordetella pertussis. It holds 13 reactions and 23 genes.
The model file names no subsystems; reactions are grouped by the subsystem or pathway that their identifiers have in BiGG, VMH, KEGG or MetaCyc, so a group may be only a fragment of its pathway.
The model names genes by KEGG entries, such as bpe:BP1763. These are probably homologs, not this organism's own genes.

1. N-Succinyl-LL-2,6-diaminoheptanedioate amidohydrolase (rxn01973_c), EC 3.5.1.18
   N-Succinyl-L-2,6-diaminopimelate + H2O ⇌ LL-2,6-Diaminopimelate + Succinate  (cytosol)
   Genes: bpe:BP1763 or bbh:BN112_0186

2. Ll-Dap Aminotransferase (rxn24414_c), EC 2.6.1.83
   2-Oxoglutarate + LL-2,6-Diaminopimelate → tetrahydrodipicolinate + H2O + L-Glutamate + H+  (cytosol)
   Genes: riv:Riv7116_6648

3. 2-Aminoadipic Aminotransferase (rxn17384_c), EC 2.6.1.39
   L-2-Aminoadipate + 2-Oxoglutarate ⇌ 2-Oxoadipate + L-Glutamate  (cytosol)
   Genes: bpe:BP3685 or rhz:RHPLAN_47570 or bpc:BPTD_0568 or sus:Acid_0291 or ctm:Cabther_A1999 or sti:Sthe_2225

4. N-Succinyl-L-2,6-Diaminoheptanedioate:2-Oxoglutarate Amino-Transferase (rxn03087_c), EC 2.6.1.17
   2-Oxoglutarate + N-Succinyl-L-2,6-diaminopimelate ⇌ N-Succinyl-L-2-amino-6-oxopimelate + L-Glutamate  (cytosol)
   Genes: bper:BN118_1627 or bpe:BP3539 or bpe:BP0451

5. Acetyl-L,L-diaminopimelate aminotransferase (rxn03086_c), EC 2.6.1.-
   N-acetyl-LL-2,6-diaminopimelate + 2-Oxoglutarate ⇌ L-2-Acetamido-6-oxopimelate + L-Glutamate  (cytosol)
   Genes: pbv:AR543_01350

6. Succinyl-Coa:2,3,4,5-Tetrahydropyridine-2,6-Dicarboxylate N-Succinyltransferase (rxn03031_c), EC 2.3.1.117
   H2O + Succinyl-CoA + tetrahydrodipicolinate ⇌ N-Succinyl-L-2-amino-6-oxopimelate + CoA  (cytosol)
   Genes: bpe:BP1764

7. (S)-2,3,4,5-tetrahydropyridine-2,6-dicarboxylate:NAD(P)+ oxidoreductase (rxn27816_c), EC 1.3.1.26
   NAD + tetrahydrodipicolinate ⇌ Dihydrodipicolinate + NADH + H+  (cytosol)
   Genes: bpe:BP2509

8. (S)-2,3,4,5-tetrahydropyridine-2,6-dicarboxylate:NAD(P)+ oxidoreductase (rxn27815_c), EC 1.3.1.26
   NADP + tetrahydrodipicolinate ⇌ NADPH + H+ + Dihydrodipicolinate  (cytosol)
   Genes: bpe:BP2509

9. DAPE (rxn27789_c), EC 5.1.1.7
   LL-2,6-Diaminopimelate ⇌ meso-2,6-Diaminopimelate  (cytosol)
   Genes: bpe:BP3074

10. Udp-N-Acetylmuramoyl-L-Alanyl-D-Glutamate:(L)-Meso-2,6-Diaminoheptanedioate Gamma-Ligase (Adp-Forming) (rxn02011_c), EC 6.3.2.13
   ATP + meso-2,6-Diaminopimelate + UDP-N-acetylmuramoyl-L-alanyl-D-glutamate → UDP-N-acetylmuramoyl-L-alanyl-D-gamma-glutamyl-meso-2-6-diaminopimelate + ADP + Phosphate + H+  (cytosol)
   Genes: bpe:BP3027

11. UDP-N-acetylmuramoyl-L-alanyl-D-glutamyl-meso-2,6-diaminopimeloyl-D-alanyl-D-alanine synthetase (rxn13914_c), EC 6.3.2.10, 6.3.2.15
   Ala-Ala + UDP-N-acetylmuramoyl-L-alanyl-D-gamma-glutamyl-meso-2-6-diaminopimelate + ATP ⇌ UDP-N-acetylmuramoyl-L-alanyl-D-glutamyl-6-carboxy-L-lysyl-D-alanyl- D-alanine + ADP + Phosphate + H+  (cytosol)
   Genes: hmo:HM1_1592 or net:Neut_0908 or bpe:BP3027 or halk:CUU95_12670

12. DAP-decarboxylase (rxn27788_c), EC 4.1.1.20
   H+ + meso-2,6-Diaminopimelate → CO2 + L-Lysine  (cytosol)
   Genes: bpe:BP3653 or caer:CSV91_01285

13. N6-(L-1,3-Dicarboxypropyl)-L-Lysine:Nad+ Oxidoreductase (L-Lysine-Forming) (rxn00510_c), EC 1.5.1.7
   Saccharopine + H2O + NAD ⇌ NADH + 2-Oxoglutarate + L-Lysine + H+  (cytosol)
   Genes: bxe:Bxe_A1992

Genes: bpe:BP3685, rhz:RHPLAN_47570, bpc:BPTD_0568, sus:Acid_0291, ctm:Cabther_A1999, sti:Sthe_2225, hmo:HM1_1592, net:Neut_0908, bpe:BP3027, halk:CUU95_12670, bpe:BP1763, bbh:BN112_0186, riv:Riv7116_6648, bper:BN118_1627, bpe:BP3539, bpe:BP0451, bpe:BP3074, bpe:BP1764, bpe:BP3653, caer:CSV91_01285, bxe:Bxe_A1992, pbv:AR543_01350, bpe:BP2509